One subsystem of Bacteroides xylanisolvens SD CC 1b (cgj-tang/MAMBO_MCMC_run), a genome-scale metabolic model of Bacteroides xylanisolvens SD CC 1b: 15 reactions and 5 genes.
The model file names no subsystems; reactions are grouped by the subsystem or pathway that their identifiers have in BiGG, VMH, KEGG or MetaCyc, so a group may be only a fragment of its pathway.

1. Hydrolysis of L-alanyl-L-aspartate, EC 3.4.11.23
   L-alanyl-L-aspartate + Water <-> L-alanine + L-aspartate(1-)  (cytosol)
   Genes: (0000000.0.peg.2106 [g89] and 0000000.0.peg.4382 [g90]) or 0000000.0.peg.213 [g91] or 0000000.0.peg.777 [g92] or 0000000.0.peg.809 [g93]

2. Hydrolysis of L-alanyl-L-glutamine, EC 3.4.11.23
   L-alanyl-L-glutamine + Water <-> L-alanine + L-glutamine  (cytosol)
   Genes: (0000000.0.peg.2106 [g89] and 0000000.0.peg.4382 [g90]) or 0000000.0.peg.213 [g91] or 0000000.0.peg.777 [g92] or 0000000.0.peg.809 [g93]

3. Hydrolysis of L-alanyl-L-glutamate, EC 3.4.11.23
   L-alanyl-L-glutamate + Water <-> L-alanine + L-glutamate(1-)  (cytosol)
   Genes: (0000000.0.peg.2106 [g89] and 0000000.0.peg.4382 [g90]) or 0000000.0.peg.213 [g91] or 0000000.0.peg.777 [g92] or 0000000.0.peg.809 [g93]

4. Hydrolysis of L-alanylglycine, EC 3.4.11.23
   L-alanylglycine + Water <-> L-alanine + Glycine  (cytosol)
   Genes: (0000000.0.peg.2106 [g89] and 0000000.0.peg.4382 [g90]) or 0000000.0.peg.213 [g91] or 0000000.0.peg.777 [g92] or 0000000.0.peg.809 [g93]

5. Hydrolysis of L-alanyl-L-histidine, EC 3.4.11.23
   L-alanyl-L-histidine + Water <-> L-alanine + L-histidine  (cytosol)
   Genes: (0000000.0.peg.2106 [g89] and 0000000.0.peg.4382 [g90]) or 0000000.0.peg.213 [g91] or 0000000.0.peg.777 [g92] or 0000000.0.peg.809 [g93]

6. Hydrolysis of L-alanyl-L-leucine, EC 3.4.11.23
   L-alanyl-L-leucine + Water <-> L-alanine + L-leucine  (cytosol)
   Genes: (0000000.0.peg.2106 [g89] and 0000000.0.peg.4382 [g90]) or 0000000.0.peg.213 [g91] or 0000000.0.peg.777 [g92] or 0000000.0.peg.809 [g93]

7. Hydrolysis of L-alanyl-L-threonine, EC 3.4.11.23
   L-alanyl-L-threonine + Water <-> L-alanine + L-threonine  (cytosol)
   Genes: (0000000.0.peg.2106 [g89] and 0000000.0.peg.4382 [g90]) or 0000000.0.peg.213 [g91] or 0000000.0.peg.777 [g92] or 0000000.0.peg.809 [g93]

8. Hydrolysis of L-methionyl-L-alanine, EC 3.4.11.23
   Water + L-methionyl-L-alanine <-> L-alanine + L-methionine  (cytosol)
   Genes: (0000000.0.peg.2106 [g89] and 0000000.0.peg.4382 [g90]) or 0000000.0.peg.213 [g91] or 0000000.0.peg.777 [g92] or 0000000.0.peg.809 [g93]

9. Hydrolysis of Glycyl-L-methionine, EC 3.4.11.23
   Glycyl-L-methionine + Water <-> Glycine + L-methionine  (cytosol)
   Genes: (0000000.0.peg.2106 [g89] and 0000000.0.peg.4382 [g90]) or 0000000.0.peg.213 [g91] or 0000000.0.peg.777 [g92] or 0000000.0.peg.809 [g93]

10. Hydrolysis of Glycyl-L-asparagine, EC 3.4.11.23
   Glycyl-L-asparagine + Water <-> L-asparagine + Glycine  (cytosol)
   Genes: (0000000.0.peg.2106 [g89] and 0000000.0.peg.4382 [g90]) or 0000000.0.peg.213 [g91] or 0000000.0.peg.777 [g92] or 0000000.0.peg.809 [g93]

11. Hydrolysis of Glycyl-L-aspartate, EC 3.4.11.23
   Glycyl-L-aspartate + Water <-> L-aspartate(1-) + Glycine  (cytosol)
   Genes: (0000000.0.peg.2106 [g89] and 0000000.0.peg.4382 [g90]) or 0000000.0.peg.213 [g91] or 0000000.0.peg.777 [g92] or 0000000.0.peg.809 [g93]

12. Hydrolysis of Glycyl-L-glutamine, EC 3.4.11.23
   Glycyl-L-glutamine + Water <-> L-glutamine + Glycine  (cytosol)
   Genes: (0000000.0.peg.2106 [g89] and 0000000.0.peg.4382 [g90]) or 0000000.0.peg.213 [g91] or 0000000.0.peg.777 [g92] or 0000000.0.peg.809 [g93]

13. Hydrolysis of Glycyl-L-glutamate, EC 3.4.11.23
   Glycyl-L-glutamate + Water <-> L-glutamate(1-) + Glycine  (cytosol)
   Genes: (0000000.0.peg.2106 [g89] and 0000000.0.peg.4382 [g90]) or 0000000.0.peg.213 [g91] or 0000000.0.peg.777 [g92] or 0000000.0.peg.809 [g93]

14. Hydrolysis of Glycyl-L-tyrosine, EC 3.4.11.23
   Glycyl-L-tyrosine + Water <-> Glycine + L-tyrosine  (cytosol)
   Genes: (0000000.0.peg.2106 [g89] and 0000000.0.peg.4382 [g90]) or 0000000.0.peg.213 [g91] or 0000000.0.peg.777 [g92] or 0000000.0.peg.809 [g93]

15. Gly-Cys aminopeptidase
   Gly-Cys + Water -> L-cysteine + Glycine  (cytosol)
   Genes: (0000000.0.peg.2106 [g89] and 0000000.0.peg.4382 [g90]) or 0000000.0.peg.213 [g91] or 0000000.0.peg.777 [g92] or 0000000.0.peg.809 [g93]

Genes: 0000000.0.peg.2106, 0000000.0.peg.4382, 0000000.0.peg.213, 0000000.0.peg.777, 0000000.0.peg.809

Subsystem: Peptide metabolism